One subsystem of E. coli pgi16h (JBEI/jqmm), a genome-scale metabolic model of Escherichia coli str. K-12 substr. MG1655: 7 reactions and 8 genes.

1. Isocitrate lyase, EC 4.1.3.1
   Isocitrate → Glyoxylate + Succinate  (cytosol)
   Genes: aceA [b4015]

2. Malate synthase, EC 2.3.3.9
   Acetyl CoA + Glyoxylate + H2O → CoA + H + L Malate  (cytosol)
   Genes: aceB [b4014] or glcB [b2976]

3. Malic enzyme (NAD), EC 1.1.1.38, 1.1.1.39
   L Malate + NAD+ → CO2 + Nicotinamide adenine dinucleotide reduced + Pyruvate  (cytosol)
   Genes: maeA [b1479]

4. Malic enzyme (NADP), EC 1.1.1.40
   L Malate + NADP+ → CO2 + Nicotinamide adenine dinucleotide phosphate reduced + Pyruvate  (cytosol)
   Genes: maeB [b2463]

5. Inorganic diphosphatase, EC 3.6.1.1
   H2O + Diphosphate → H + 2 Phosphate  (cytosol)
   Genes: ppa [b4226]

6. Phosphoenolpyruvate carboxylase, EC 4.1.1.31
   CO2 + H2O + Phosphoenolpyruvate → H + Oxaloacetate + Phosphate  (cytosol)
   Genes: ppc [b3956]

7. Phosphoenolpyruvate carboxykinase, EC 4.1.1.49
   ATP + Oxaloacetate → ADP + CO2 + Phosphoenolpyruvate  (cytosol)
   Genes: pck [b3403]

Genes: aceA, aceB, glcB, maeA, maeB, ppa, ppc, pck

Subsystem: Anaplerotic reactions